One subsystem of Path2Models BMID000000142361, a genome-scale metabolic model of Helicobacter pylori 2017: 16 reactions and 10 genes.
The model assigns no subsystems; reactions are grouped by the KEGG pathway of their KEGG reaction, so a group may be only a fragment of its pathway. Arrows are two-way because the pipeline did not curate directions.

1. Biotinyl-5'-AMP:apo-[carboxylase] ligase (AMP-forming), EC 6.3.4.10, 6.3.4.11, 6.3.4.15, 6.3.4.9
   H(+) + AMP + Holo-[carboxylase] <=> biotinyl-5'-AMP + Apo-[carboxylase]  (intracellular)
   Genes: hp2017_1093

2. biotin:CoA ligase (AMP-forming), EC 6.2.1.11, 6.3.4.10, 6.3.4.11, 6.3.4.15, 6.3.4.9
   H(+) + ATP + biotin <=> diphosphate(3-) + biotinyl-5'-AMP  (intracellular)
   Genes: hp2017_1093

3. 7,8-Diaminononanoate:carbon-dioxide cyclo-ligase, EC 6.3.3.3
   3 H(+) + dethiobiotin(1-) + ADP + phosphate <=> 7,8-diaminononanoate cation + CO(2) + ATP  (intracellular)
   Genes: hp2017_0030

4. 6-Carboxyhexanoyl-CoA:L-alanine C-carboxyhexanoyltransferase (decarboxylating), EC 2.3.1.47
   H(+) + L-alanine zwitterion + pimeloyl-CoA(5-) <=> 8-amino-7-oxononanoic acid zwitterion + CoA + CO(2)  (intracellular)
   Genes: hp2017_0586

5. S-Adenosyl-L-methionine:8-amino-7-oxononanoate aminotransferase, EC 2.6.1.62
   8-amino-7-oxononanoic acid zwitterion + S-adenosyl-L-methionine <=> 7,8-diaminononanoate cation + S-adenosyl-4-methylthio-2-oxobutanoate  (intracellular)
   Genes: hp2017_0956

6. RXN-11484.c, EC 2.3.1.47
   8-amino-7-oxononanoic acid zwitterion + CO(2) + holo-[acyl-carrier protein] <=> Pimelyl-[acyl-carrier protein] + L-alanine zwitterion  (intracellular)
   Genes: hp2017_0586

7. glutaryl-[acp]-methyl-ester:malonyl-[acyl-carrier protein] C-acyltransferase (decarboxylating), EC 2.3.1.179, 2.3.1.41
   CO(2) + holo-[acyl-carrier protein] + 3-Ketopimeloyl-[acp] methyl ester <=> carboxyacetyl-[acyl-carrier protein] + Glutaryl-[acp] methyl ester  (intracellular)
   Genes: hp2017_0542

8. glutaryl-[acp]-methyl-ester:NADP+ oxidoreductase, EC 1.3.1.10
   H(+) + NADPH + Enoylglutaryl-[acp] methyl ester <=> NADP(+) + Glutaryl-[acp] methyl ester  (intracellular)
   Genes: hp2017_0199

9. 3-hydroxyglutaryl-[acp]-methyl-ester:NADP+ oxidoreductase, EC 1.1.1.100
   H(+) + NADPH + 3-Ketoglutaryl-[acp] methyl ester <=> NADP(+) + 3-Hydroxyglutaryl-[acp] methyl ester  (intracellular)
   Genes: hp2017_0544

10. 3-hydroxyglutaryl-[acp]-methyl-ester hydro-lyase, EC 4.2.1.59
   H2O + Enoylglutaryl-[acp] methyl ester <=> 3-Hydroxyglutaryl-[acp] methyl ester  (intracellular)
   Genes: hp2017_1335

11. 3-hydroxypimeloyl-[acp]-methyl-ester:NADP+ oxidoreductase, EC 1.1.1.100
   H(+) + NADPH + 3-Ketopimeloyl-[acp] methyl ester <=> NADP(+) + 3-Hydroxypimeloyl-[acp] methyl ester  (intracellular)
   Genes: hp2017_0544

12. 3-hydroxypimeloyl-[acp]-methyl-ester hydro-lyase, EC 4.2.1.59
   H2O + Enoylpimeloyl-[acp] methyl ester <=> 3-Hydroxypimeloyl-[acp] methyl ester  (intracellular)
   Genes: hp2017_1335

13. pimelyl-[acyl-carrier protein]-methyl-ester:NADP+ oxidoreductase, EC 1.3.1.10
   H(+) + NADPH + Enoylpimeloyl-[acp] methyl ester <=> Pimelyl-[acyl-carrier protein] methyl ester + NADP(+)  (intracellular)
   Genes: hp2017_0199

14. S-adenosyl-L-methionine:malonyl-CoA O-methyltransferase, EC 2.1.1.197
   H(+) + S-adenosyl-L-homocysteine + Malonyl-[acp] methyl ester <=> S-adenosyl-L-methionine + carboxyacetyl-[acyl-carrier protein]  (intracellular)
   Genes: hp2017_1212

15. dethiobiotin:sulfur sulfurtransferase, EC 2.8.1.6
   2 H(+) + dethiobiotin(1-) + 2 S-adenosyl-L-methionine + 2 e(-) + a sulfur acceptor <=> biotin + 2 5'-deoxyadenosine + 2 L-methionine zwitterion  (intracellular)
   Genes: hp2017_1344

16. malonyl-[acyl-carrier protein]-methyl-ester:malonyl-[acyl-carrier protein] C-acyltransferase, EC 2.3.1.179, 2.3.1.41
   CO(2) + holo-[acyl-carrier protein] + 3-Ketoglutaryl-[acp] methyl ester <=> carboxyacetyl-[acyl-carrier protein] + Malonyl-[acp] methyl ester  (intracellular)
   Genes: hp2017_0542

Subsystem: Biotin metabolism